Nitrogen metabolism in Leptospira interrogans serovar Copenhageni
Subsystem of 44275.5 (emmamglass/PATHGENN), a genome-scale metabolic model of Leptospira interrogans serovar Copenhageni. It holds 8 reactions and 12 genes.
The model file names no subsystems; reactions are grouped by the subsystem or pathway that their identifiers have in BiGG, VMH, KEGG or MetaCyc, so a group may be only a fragment of its pathway.
The model names genes by KEGG entries, such as lic:LIC_12466. These are probably homologs, not this organism's own genes.

reaction | equation | compartment | EC | gene rule | PMID
ATP:carbamate phosphotransferase | Carbamate + ATP ⇌ ADP + Carbamoylphosphate | cytosol | 2.7.2.2 | lic:LIC_12466 or lil:LA_0727 or ctc:CTC_01706 or haxi:HAALTHF_04080n | -
Hydroxylamine Reductase (Nadh) | Hydroxylamine + NADH + 2 H+ → H2O + NAD + NH3 | cytosol | 1.7.1.10, 1.7.99.1 | cle:Clole_1194 | -
ethylnitronate:oxygen 2-oxidoreductase (nitrite-forming) | Ethylnitronate + O2 + H+ + FMNH2 ⇌ H2O + FMN + Acetaldehyde + Nitrite | cytosol | 1.13.12.16 | lil:LA_2727 | -
Nitrite Reductase (No-Forming) | Nitrite + Cytochrome c2+ + H+ ⇌ Cytochrome c3+ + NO + H2O | cytosol | 1.7.2.1 | lkm:EFP84_17850 | -
ammonia:ferricytochrome-c oxidoreductase | 2 H2O + NH3 + 6 Cytochrome c3+ ⇌ 7 H+ + Nitrite + 6 Cytochrome c2+ | cytosol | 1.7.2.2 | fcl:A4G17_00490 | -
Nitric-Oxide:Oxidized Azurin Oxidoreductase | Oxidized azurin + H2O + NO ⇌ Reduced azurin + H+ + Nitrite | cytosol | 1.7.2.1 | lkm:EFP84_17850 | -
ammonium-hydroxide:NADP+ oxidoreductase | 3 NADH + 4 H+ + Nitrite → NH4OH + H2O + 3 NAD | cytosol | 1.7.1.4 | gog:C1280_15680 | -
reduced ferredoxin:dinitrogen oxidoreductase (ATP-hydrolysing) | N2 + 16 H2O + 16 ATP + 8 Reducedferredoxin ⇌ 16 ADP + 16 Phosphate + 2 NH3 + 6 H+ + 8 Oxidizedferredoxin + H2 | cytosol | 1.18.6.1 | metf:CFE53_03355 or ceu:A7L45_06245 or ckl:CKL_3081 | -

Genes: lkm:EFP84_17850, lic:LIC_12466, lil:LA_0727, ctc:CTC_01706, haxi:HAALTHF_04080n, cle:Clole_1194, lil:LA_2727, gog:C1280_15680, metf:CFE53_03355, ceu:A7L45_06245, ckl:CKL_3081, fcl:A4G17_00490